One subsystem of GCA_051201525.1 (dienerlab/2026_strain_course), a genome-scale metabolic model of an organism or community that the file does not name: 5 reactions and 3 genes.

1. D-glucose-6-phosphate aldose-ketose-isomerase, EC 5.3.1.9
   D-glucose-6-phosphate ⇌ D-fructose-6-phosphate  (cytosol)
   Genes: CP170812_1_2086 or CP170812_1_2906
   KEGG R00771; MetaNetX MNXR106678

2. beta-D-Glucose 6-phosphate ketol-isomerase, EC 5.3.1.9
   beta-D-Glucose 6-phosphate ⇌ D-fructose-6-phosphate  (cytosol)
   Genes: CP170812_1_2086 or CP170812_1_2906

3. D-Mannose 6-phosphate 1,6-phosphomutase, EC 5.4.2.8
   D-mannose-6-phosphate ⇌ D-Mannose1-phosphate  (cytosol)
   Genes: CP170812_1_2314
   KEGG R01818; MetaNetX MNXR101729

4. alpha-D-Glucose 6-phosphate ketol-isomerase, EC 5.3.1.9
   D-glucose-6-phosphate ⇌ beta-D-Glucose 6-phosphate  (cytosol)
   Genes: CP170812_1_2086 or CP170812_1_2906

5. alpha-D-Glucose 6-phosphate ketol-isomerase, EC 5.3.1.9
   6-O-phosphonato-alpha-D-glucopyranose ⇌ 6-O-phosphonato-beta-D-fructofuranose  (cytosol)
   Genes: CP170812_1_2086 or CP170812_1_2906

Genes: CP170812_1_2086, CP170812_1_2906, CP170812_1_2314

Subsystem: GDP-mannose biosynthesis